EMBL GEMs Lactobacillus panis DSM 6035: 4 hydroxyphenylacetate catabolism
Organism: Lactobacillus panis DSM 6035
4 reactions.
The model file names no subsystems; reactions are grouped by the subsystem or pathway that their identifiers have in BiGG, VMH, KEGG or MetaCyc, so a group may be only a fragment of its pathway.

reaction | equation | compartment | EC | gene rule | PMID
4 hydroxyphenylacetate 3 monooxygenase FADH2 | FADH2 + O2 + 4-Hydroxyphenylacetate → FAD + H2O + 3-4-Dihydroxyphenylacetate | cytosol | 1.14.14.9 | - | -
3 4 dihydroxyphenylacetate 2 3 dioxygenase | O2 + 3-4-Dihydroxyphenylacetate → H+ + 2-Hydroxy-5-carboxymethylmuconate-Semialdehyde | cytosol | 1.13.11.15 | - | -
5 carboxymethyl 2 hydroxymuconate delta isomerase | 5-Carboxymethyl-2-hydroxymuconate → 5-Carboxy-2-oxohept-3-enedioate | cytosol | 5.3.3.10 | - | -
5 carboxy 2 oxohept 3 enedioate decarboxylation | H+ + 5-Carboxy-2-oxohept-3-enedioate → CO2 + 2-Hydroxyhepta-2-4-dienedioate | cytosol | - | - | -